One subsystem of AGORA2 Cutibacterium acnes HL046PA1, a genome-scale metabolic model of Cutibacterium acnes HL046PA1, version 2.01: 10 reactions and 11 genes.

1. glutamate-1-semialdehyde aminotransferase, EC 5.4.3.8
   L-Glutamate 1-semialdehyde ⇌ 5-Amino-4-oxopentanoate  (cytosol)
   Genes: HMPREF9592_RS07255

2. Porphobilinogen Synthase, EC 4.2.1.24
   2 5-Amino-4-oxopentanoate → 2 H2O + H+ + Porphobilinogen  (cytosol)
   Genes: HMPREF9592_RS07250

3. Hydroxymethylbilane Synthase, EC 2.5.1.61, 4.3.1.8
   H2O + 4 Porphobilinogen → Hydroxymethylbilane + 4 Ammonium  (cytosol)
   Genes: HMPREF9592_RS07240

4. Uroporphyrinogen-Iii Synthase, EC 4.2.1.75
   Hydroxymethylbilane → H2O + Uroporphyrinogen III  (cytosol)
   Genes: HMPREF9592_RS07245 or HMPREF9592_RS07165

5. Uroporphyrinogen Decarboxylase (Uroporphyrinogen Iii), EC 4.1.1.37
   4 H+ + Uroporphyrinogen III → 4 CO2 + Coproporphyrinogen III  (cytosol)
   Genes: HMPREF9592_RS07230

6. Coproporphyrinogen Oxidase (O2 Required), EC 1.3.3.3
   Coproporphyrinogen III + 2 H+ + O2 → 2 CO2 + 2 H2O + Protoporphyrinogen IX  (cytosol)
   Genes: HMPREF9592_RS03680

7. protoporphyrin hydrolase, EC 1.3.3.4
   3 O2 + 2 Protoporphyrinogen IX → 6 H2O + 2 Protoporphyrin  (cytosol)
   Genes: HMPREF9592_RS07235 or HMPREF9592_RS09450

8. Ferrochelatase, Cytosol
   Fe2+ + Protoporphyrin → 2 H+ + Protoheme  (cytosol)
   Genes: HMPREF9592_RS07220

9. Heme O synthase, EC 2.5.1.-
   Farnesyl diphosphate + H2O + Protoheme → Heme O + Diphosphate  (cytosol)
   Genes: HMPREF9592_RS00305

10. uroporphyrinogen decarboxylase (uroporphyrinogen I), EC 4.1.1.37
   UroporphyrinogenI + 4 H+ → 4 CO2 + Coproporphyrinogen I  (cytosol)
   Genes: HMPREF9592_RS07230

Subsystem: Heme synthesis